Alanine and aspartate metabolism in Capnocytophaga sp oral taxon 412 str F0487
Subsystem of AGORA2 Capnocytophaga sp oral taxon 412 str F0487, a genome-scale metabolic model of Capnocytophaga sp oral taxon 412 str F0487, version 2.01. It holds 7 reactions and 7 genes.

1. Alanine dehydrogenase (EC 1.4.1.1) (ALAD_R)
   L-alanine + H2O + NAD+ <=> H+ + NADH + Ammonium + Pyruvate  (cytosol)
   Genes: HMPREF1321_RS04895

2. Alanine Racemase (ALAR), EC 5.1.1.1
   L-alanine <=> D-alanine  (cytosol)
   Genes: HMPREF1321_RS00655

3. D-alanine--D-alanine ligase (EC 6.3.2.4) (ALAALA)
   2 D-alanine + ATP => ADP + D-Alanyl-D-alanine + H+ + phosphate  (cytosol)

4. asparagine synthetase (ASNS2), EC 6.3.1.1
   L-aspartate + ATP + Ammonium => AMP + L-asparagine + H+ + Diphosphate  (cytosol)
   Genes: HMPREF1321_RS09005

5. L-Asparagine Amidohydrolase / Cyanoamino Acid Metabolism / Nitrogen Metabolism Ec:3.5.1.1 Ec:3.5.1.38 (r0127)
   L-asparagine + H2O => L-aspartate + Ammonium  (cytosol)
   Genes: HMPREF1321_RS06850

6. L-aspartase (ASPT), EC 4.3.1.1
   L-aspartate => Fumarate + Ammonium  (cytosol)
   Genes: HMPREF1321_RS01660

7. Aspartate Transaminase (ASPTA), EC 2.6.1.1
   2-Oxoglutarate + L-aspartate <=> L-glutamate + Oxaloacetate  (cytosol)
   Genes: HMPREF1321_RS06770 or HMPREF1321_RS08005